Lactobacillus plantarum strain LZ206 (Tjmoutinho/Lactobacillus): Drug metabolism - cytochrome P450
Organism: Lactiplantibacillus plantarum
3 reactions and 5 genes.
The model file names no subsystems; reactions are grouped by the subsystem or pathway that their identifiers have in BiGG, VMH, KEGG or MetaCyc, so a group may be only a fragment of its pathway.

- NAD + 4-Hydroxy-5-phenyltetrahydro-1,3-oxazin-2-one ⇌ NADH + H+ + 5-Phenyl-1,3-oxazinane-2,4-dione in the cytosol. 4-hydroxy-5-phenyltetrahydro-1,3-oxazin-2-one:NAD+ oxidoreductase (EC 1.1.1.1), encoded by 1590_._265_._peg_._1093 or 1590_._265_._peg_._2263 or 1590_._265_._peg_._2593 or 1590_._265_._peg_._3064 or 1590_._265_._peg_._3236.
- NADH + H+ + Aldophosphamide ⇌ NAD + Alcophosphamide in the cytosol. alcophosphamide:NAD+ oxidoreductase (EC 1.1.1.1), encoded by 1590_._265_._peg_._1093 or 1590_._265_._peg_._2263 or 1590_._265_._peg_._2593 or 1590_._265_._peg_._3064 or 1590_._265_._peg_._3236.
- NAD + 2-Phenyl-1,3-propanediol monocarbamate ⇌ NADH + H+ + 3-Carbamoyl-2-phenylpropionaldehyde in the cytosol. 2-phenyl-1,3-propanediol monocarbamate:NAD+ oxidoreductase (EC 1.1.1.1), encoded by 1590_._265_._peg_._1093 or 1590_._265_._peg_._2263 or 1590_._265_._peg_._2593 or 1590_._265_._peg_._3064 or 1590_._265_._peg_._3236.